Path2Models BMID000000142526: Tryptophan metabolism
Organism: Streptococcus agalactiae serotype Ia (strain GD201008-001)
3 reactions and 3 genes.
The model assigns no subsystems; reactions are grouped by the KEGG pathway of their KEGG reaction, so a group may be only a fragment of its pathway. Arrows are two-way because the pipeline did not curate directions.

1. Acetyl-CoA:acetyl-CoA C-acetyltransferase (MNXR341_i), EC 2.3.1.16, 2.3.1.9
   CoA + acetoacetyl-CoA(4-) <=> 2 acetyl-CoA(4-)  (intracellular)
   Genes: A964_0496

2. Indole-3-acetamide amidohydrolase (MNXR55042_i), EC 3.5.1.4
   H2O + indole-3-acetamide <=> NH4(+) + indole-3-acetate  (intracellular)
   Genes: A964_1517

3. (S)-3-Hydroxybutanoyl-CoA:NAD+ oxidoreductase (MNXR2899_i), EC 1.1.1.157, 1.1.1.211, 1.1.1.35
   H(+) + NADH(2-) + acetoacetyl-CoA(4-) <=> (S)-3-hydroxybutanoyl-CoA(4-) + NAD(+)  (intracellular)
   Genes: A964_1577

Genes: A964_0496, A964_1517, A964_1577